Arginine and proline metabolism in Campylobacter showae CSUNSWCD
Subsystem of AGORA2 Campylobacter showae CSUNSWCD, a genome-scale metabolic model of Campylobacter showae CSUNSWCD, version 2.01. It holds 20 reactions and 14 genes.

1. 1-Pyrroline-4-hydroxy-2-carboxylate aminohydrolase (decyclizing), EC 3.5.4.22
   1-Pyrroline-4-hydroxy-2-carboxylate + H2O + H+ <-> 2,5-Dioxopentanoate + Ammonium  (cytosol)
   Genes: g.25852.CDS.2222

2. 5-deoxyadenosine nuclosidase
   5-Deoxyadenosine + H2O -> 5-deoxyribose + Adenine  (cytosol)

3. N-acetylornithine carbamoyltransferase, EC 2.1.3.9
   N(2)-acetyl-L-ornithine + Carbamoyl phosphate -> N-Acetyl-L-citrulline + phosphate  (cytosol)
   Genes: 1244083.3.peg.524

4. amidase, EC 3.5.1.4
   4-Guanidinobutanamide + H2O -> 4-Guanidinobutanoate + Ammonium  (cytosol)
   Genes: g.25852.CDS.1906

5. amidase, EC 3.5.1.4
   H2O + 2-Phenylacetamide -> Ammonium + phenylacetate  (cytosol)
   Genes: g.25852.CDS.1906

6. amidase, EC 3.5.1.4
   Acetamide + H2O -> Acetate + Ammonium  (cytosol)
   Genes: g.25852.CDS.1906

7. amidase, EC 3.5.1.4
   Acrylamide + H2O -> acrylate + Ammonium  (cytosol)
   Genes: g.25852.CDS.1906

8. arginine decarboxylase, EC 4.1.1.19
   L-arginine + H+ -> agmatinium(2+) + CO2  (cytosol)
   Genes: g.25852.CDS.1481

9. Agmantine deiminase, EC 3.5.3.12
   agmatinium(2+) + H2O -> N-Carbamoylputrescine + Ammonium  (cytosol)
   Genes: g.25852.CDS.2199

10. L-Erythro-4-Hydroxyglutamate:2-Oxoglutarate Aminotransferase, EC 2.6.1.1
   2-Oxoglutarate + erythro-4-hydroxy-L-glutamate(1-) -> 4-hydroxy-2-oxoglutarate(2-) + L-glutamate  (cytosol)
   Genes: g.25852.CDS.1245 or g.25852.CDS.1066

11. glutamate 5-kinase, EC 2.7.2.11
   ATP + L-glutamate -> ADP + L-Glutamate 5-phosphate  (cytosol)
   Genes: 1244083.3.1870.peg

12. Glutamate-5-semialdehyde dehydrogenase, reversible, EC 1.2.1.41
   L-Glutamate 5-phosphate + H+ + NADPH <-> L-Glutamate 5-semialdehyde + NADP+ + phosphate  (cytosol)
   Genes: 1244083.3.1866.peg

13. gamma-glutamyl-gamma aminobutyric acid dehydrogenase, EC 1.2.1.-
   gamma-glutamyl-gamma-butyraldehyde + H2O + NADP+ <-> gamma-glutamyl-gamma aminobutyric acid + 2 H+ + NADPH  (cytosol)
   Genes: g.25852.CDS.2012

14. Gamma-glutamyl-gamma aminobutyric acid dehydrogenase, NAD, EC 1.2.1.-
   gamma-glutamyl-gamma-butyraldehyde + H2O + NAD+ <-> gamma-glutamyl-gamma aminobutyric acid + 2 H+ + NADH  (cytosol)
   Genes: g.25852.CDS.2012

15. 5-Methylthioribose-1-Phosphate Isomerase, EC 5.3.1.23
   5-Methylthio-5-deoxy-D-ribose 1-phosphate <-> 5-Methylthio-5-deoxy-D-ribulose 1-phosphate  (cytosol)
   Genes: g.25852.CDS.1113

16. L-ProlineNADP+ 5-oxidoreductase, EC 1.5.1.2
   NADP+ + L-proline <-> 1-Pyrroline-5-carboxylate + 2 H+ + NADPH  (cytosol)
   Genes: 1244083.3.peg.1863

17. L-ProlineNAD+ 5-Oxidoreductase, EC 1.5.1.2, 1.5.99.8
   NAD+ + L-proline -> 1-Pyrroline-5-carboxylate + 2 H+ + NADH  (cytosol)
   Genes: g.25852.CDS.1355

18. N-succinyl-L-citrulline desuccinylase (spontaneous)
   H2O + N-succinyl-L-citrulline -> L-citrulline + H+ + Succinate  (cytosol)

19. putative succinylornthine synthesis (hypothetical reaction)
   Ornithine + Succinate -> H2O + N2-Succinyl-L-ornithine  (cytosol)

20. urease, EC 3.5.1.5
   H2O + 2 H+ + Urea -> CO2 + 2 Ammonium  (cytosol)
   Genes: g.25852.CDS.2044

Genes: g.25852.CDS.2222, 1244083.3.peg.524, g.25852.CDS.2199, g.25852.CDS.1906, g.25852.CDS.1481, g.25852.CDS.1245, g.25852.CDS.1066, 1244083.3.1866.peg, g.25852.CDS.2012, 1244083.3.1870.peg, g.25852.CDS.1113, 1244083.3.peg.1863, g.25852.CDS.1355, g.25852.CDS.2044